SRR9274671.asm1 (Gibbons-Lab/2021_microbiome_course_data): Fatty Acid Degradation
Organism: an organism or community that the file does not name
3 reactions and 7 genes.
The model file names no subsystems; reactions are grouped by the subsystem or pathway that their identifiers have in BiGG, VMH, KEGG or MetaCyc, so a group may be only a fragment of its pathway.

1. Fatty acid  CoA ligase  tetradecanoate (FACOAL140)
   ATP + CoA + Tetradecanoate (n-C14:0) => AMP + Diphosphate + Tetradecanoyl-CoA (n-C14:0CoA)  (cytosol)
   Genes: k141_15_97 or k141_28_42 or k141_32_176 or k141_40_101 or k141_58_77

2. 3 hydroxyacyl CoA dehydratase  3 hydroxybutanoyl CoA (HBCE)
   (S)-3-Hydroxybutanoyl-CoA <=> (R)-3-Hydroxybutyryl-CoA  (cytosol)
   Genes: k141_64_24

3. R hydroxy acyl CoA thioesterase  C40 (HBRCH)
   (R)-3-Hydroxybutyryl-CoA + H2O => (R)-3-Hydroxybutanoate + CoA + H+  (cytosol)
   Genes: k141_49_40

Genes: k141_15_97, k141_28_42, k141_32_176, k141_40_101, k141_58_77, k141_64_24, k141_49_40